One subsystem of Mycoplasma_pneumoniae_M129_SEED_model (yw595/SEED), a genome-scale metabolic model of Mycoplasmoides pneumoniae M129: 4 reactions and 4 genes.
The model file names no subsystems; reactions are grouped by the subsystem or pathway that their identifiers have in BiGG, VMH, KEGG or MetaCyc, so a group may be only a fragment of its pathway.

1. Nicotinate D-ribonucleotide:pyrophosphate phosphoribosyltransferase, EC 2.4.2.11
   PPi + Nicotinate ribonucleotide ⇌ H+ + PRPP + Niacin  (cytosol)
   Genes: peg.47

2. ATP:nicotinamide-nucleotide adenylyltransferase, EC 2.7.7.18
   ATP + Nicotinate ribonucleotide ⇌ PPi + Deamido-NAD  (cytosol)
   Genes: peg.336

3. Deamino-NAD+:ammonia ligase (AMP-forming), EC 6.3.1.5, 6.3.5.1
   ATP + NH3 + Deamido-NAD → NAD + PPi + AMP  (cytosol)
   Genes: peg.563

4. ATP:NAD+ 2'-phosphotransferase, EC 2.7.1.23
   ATP + NAD ⇌ NADP + ADP  (cytosol)
   Genes: peg.267

Genes: peg.47, peg.336, peg.563, peg.267

Subsystem: Nicotinate and nicotinamide metabolism